One subsystem of ArabidopsisCoreModel (emilpaulitz/PCM), a genome-scale metabolic model of Arabidopsis thaliana: 7 reactions.

reaction | equation | compartment | EC | gene rule | PMID
Magnesium Exchange | Magnesium_cation [cytosol] ⇌ Magnesium_cation [chloroplast] | several | - | - | -
Convert general glucose to alpha-glucose | D-Glucose → alpha-D-Glucose | chloroplast | - | - | -
Convert general glucose to beta-glucose | D-Glucose → beta-D-Glucose | chloroplast | - | - | -
Pool for B6 vitamers | Pyridoxamine phosphate + Pyridoxal phosphate + Pyridoxine phosphate + Pyridoxine + Pyridoxal + Pyridoxamine ⇌ B6 vitamers | chloroplast | - | - | -
Boundary reactions, chloroplast, leaves the system: H+; H2O; beta-Ionone.

Subsystem: pseudo reaction